pyrimidine deoxyribonucleotide phosphorylation in Dorea longicatena DSM 13814
Subsystem of Generated by homology with MetaCyc database (JunGeng/Microbiota-D3), a genome-scale metabolic model of Dorea longicatena DSM 13814. It holds 3 reactions and 2 genes.

- ATP + dTDP => ADP + dTTP in the system. dTDP kinase (EC 2.7.4.6), encoded by NQ508_RS02440. Rhea 27683; KEGG R02093.
- ATP + dCMP => ADP + dCDP in the system. dCMP kinase (EC 2.7.4.25, 2.7.4.14, 2.7.4.13), encoded by cmk. Rhea 25095; KEGG R01665.
- ATP + dCDP => ADP + dCTP in the system. dCDP kinase (EC 2.7.4.6), encoded by NQ508_RS02440. Rhea 27679; KEGG R02326.

Genes: NQ508_RS02440, cmk